Valine, leucine and isoleucine biosynthesis in an organism or community that the file does not name
Subsystem of AAA041L13_SEED_model (celawson87/reverseEcology), a genome-scale metabolic model of an organism or community that the file does not name. It holds 9 reactions and 6 genes.
The model file names no subsystems; reactions are grouped by the subsystem or pathway that their identifiers have in BiGG, VMH, KEGG or MetaCyc, so a group may be only a fragment of its pathway.

1. 3-Carboxy-3-hydroxy-4-methylpentanoate 3-methyl-2-oxobutanoate-lyase, EC 4.1.3.12
   3-Methyl-2-oxobutanoate + H2O + Acetyl-CoA => H+ + 2-Isopropylmalate + CoA  (cytosol_0)
   Genes: kb|g.261700.CDS.229

2. 2-Isopropylmalate hydro-lyase, EC 4.2.1.33
   2-Isopropylmalate <=> 2-Isopropylmaleate + H2O  (cytosol_0)
   Genes: kb|g.261700.CDS.298 or kb|g.261700.CDS.299

3. 3-Isopropylmalate hydro-lyase, EC 4.2.1.33
   3-Isopropylmalate <=> 2-Isopropylmaleate + H2O  (cytosol_0)
   Genes: kb|g.261700.CDS.299 and kb|g.261700.CDS.298

4. 2 3 Dihydroxy 3 methylpentanoate hydro lyase, EC 4.2.1.9
   2,3-Dihydroxy-3-methylvalerate => 3MOP + H2O  (cytosol_0)
   Genes: kb|g.261700.CDS.1193

5. 3-Isopropylmalate:NAD+ oxidoreductase, EC 1.1.1.85
   NAD + 3-Isopropylmalate <=> 2-isopropyl-3-oxosuccinate + H+ + NADH  (cytosol_0)
   Genes: kb|g.261700.CDS.909

6. 2-Oxo-4-methyl-3-carboxypentanoate decarboxylation
   2-isopropyl-3-oxosuccinate + H+ => CO2 + 4MOP  (cytosol_0)
   Genes: unknown gene

7. 2 3 Dihydroxy 3 methylpentanoate NADP oxidoreductase, EC 1.1.1.86
   NADP + 2,3-Dihydroxy-3-methylvalerate <=> H+ + (R)-3-Hydroxy-3-methyl-2-oxopentanoate + NADPH  (cytosol_0)
   Genes: kb|g.261700.CDS.907

8. (S)-2-Aceto-2-hydroxybutanoate:NADP+ oxidoreductase (isomerizing), EC 5.4.99.3
   2-Aceto-2-hydroxybutanoate <=> (R)-3-Hydroxy-3-methyl-2-oxopentanoate  (cytosol_0)
   Genes: kb|g.261700.CDS.907

9. 2 3 Dihydroxy 3 methylbutanoate NADP oxidoreductase, EC 1.1.1.86
   NADP + 2,3-Dihydroxy-isovalerate <=> H+ + 2-Oxo-3-hydroxyisovalerate + NADPH  (cytosol_0)
   Genes: kb|g.261700.CDS.907

Genes: kb|g.261700.CDS.229, kb|g.261700.CDS.1193, kb|g.261700.CDS.909, kb|g.261700.CDS.907, kb|g.261700.CDS.298, kb|g.261700.CDS.299